One subsystem of AGORA2 Clostridium clostridioforme 90A3, a genome-scale metabolic model of Clostridium clostridioforme 90A3, version 2.01: 174 reactions and 7 genes.

1. 1-hydroxy S-ibuprofen beta-glucuronidase
   1-hydroxy S-ibuprofen-glucuronide + H2O => 1-hydroxy S-ibuprofen + D-glucuronate + H+  (cytosol)
   Genes: 999404.4.4041_56.peg or 999404.4.5292_56.peg

2. 1-OH-midazolam-glucuronide beta-glucuronidase
   1-OH-midazolam-glucuronide + H2O => 1-OH-midazolam + D-glucuronate  (cytosol)
   Genes: 999404.4.4041_56.peg or 999404.4.5292_56.peg

3. 2-hydroxy-atorvastatin-acyl-glucuronide beta-glucuronidase
   2-hydroxy-atorvastatin-acyl-glucuronide + H2O => 2-hydroxy-atorvastatin-acid / ortho-hydroxy-atorvastatin acid + D-glucuronate + H+  (cytosol)
   Genes: 999404.4.4041_56.peg or 999404.4.5292_56.peg

4. 2-hydroxy-atorvastatin-lactone-glucuronide beta-glucuronidase
   2-hydroxy-atorvastatin-lactone-glucuronide + H2O => 2-hydroxy-atorvastatin-lactone / ortho-hydroxy-atorvastatin lactone + D-glucuronate  (cytosol)
   Genes: 999404.4.4041_56.peg or 999404.4.5292_56.peg

5. 2-hydroxy-S-ibuprofen beta-glucuronidase
   2-hydroxy S-ibuprofen-glucuronide + H2O => 2-hydroxy-S-ibuprofen + D-glucuronate + H+  (cytosol)
   Genes: 999404.4.4041_56.peg or 999404.4.5292_56.peg

6. 2-Hydroxy Carbamazepine Glucuronide beta-glucuronidase
   2-Hydroxy Carbamazepine Glucuronide + H2O => 2-Hydroxycarbamazepine + D-glucuronate  (cytosol)
   Genes: 999404.4.4041_56.peg or 999404.4.5292_56.peg

7. 2-Hydroxymetronidazole Glucuronide beta-glucuronidase
   2-Hydroxymetronidazole Glucuronide + H2O => 2-Hydroxymetronidazole + D-glucuronate  (cytosol)
   Genes: 999404.4.4041_56.peg or 999404.4.5292_56.peg

8. 3-hydroxy S-ibuprofen beta-glucuronidase
   3-hydroxy S-ibuprofen-glucuronide + H2O => 3-hydroxy S-ibuprofen + D-glucuronate + H+  (cytosol)
   Genes: 999404.4.4041_56.peg or 999404.4.5292_56.peg

9. 3-Hydroxy Carbamazepine Glucuronide beta-glucuronidase
   3-Hydroxy Carbamazepine Glucuronide + H2O => 3-Hydroxycarbamazepine + D-glucuronate  (cytosol)
   Genes: 999404.4.4041_56.peg or 999404.4.5292_56.peg

10. 3-Hydroxydesloratadine Glucuronide beta-glucuronidase
   3-Hydroxydesloratadine Glucuronide + H2O => 3-Hydroxydesloratadine + D-glucuronate  (cytosol)
   Genes: 999404.4.4041_56.peg or 999404.4.5292_56.peg

11. 3-Hydroxy N-Desethylamiodarone Glucuronide (3-Hydroxy_MDEA_Glc) (M15) beta-glucuronidase
   3-Hydroxy N-Desethylamiodarone Glucuronide (3-Hydroxy_MDEA_Glc) (M15) + H2O => 3-Hydroxy N-Desethylamiodarone (3-Hydroxy_MDEA) (M8) + D-glucuronate  (cytosol)
   Genes: 999404.4.4041_56.peg or 999404.4.5292_56.peg

12. 3-Hydroxymorphinan O-Glucuronide beta-glucuronidase
   3-Hydroxymorphinan O-Glucuronide + H2O => 3-Hydroxymorphinan + D-glucuronate  (cytosol)
   Genes: 999404.4.4041_56.peg or 999404.4.5292_56.peg

13. 4-Dehydroxytempol 1-O-Glucuronide beta-glucuronidase
   4-Dehydroxytempol 1-O-Glucuronide + H2O => 4-Dehydroxytempol + D-glucuronate + H+  (cytosol)
   Genes: 999404.4.4041_56.peg or 999404.4.5292_56.peg

14. 4-OH-midazolam-glucuronide beta-glucuronidase
   4-OH-midazolam-glucuronide + H2O => 4-OH-midazolam + D-glucuronate  (cytosol)
   Genes: 999404.4.4041_56.peg or 999404.4.5292_56.peg

15. 4-Hydroxydiclofenac Glucuronide beta-glucuronidase
   4-Hydroxydiclofenac Glucuronide + H2O => 4-Hydroxydiclofenac + D-glucuronate + H+  (cytosol)
   Genes: 999404.4.4041_56.peg or 999404.4.5292_56.peg

16. 4-Hydroxybenzyl Ketoprofen Glucuronide beta-glucuronidase
   4-Hydroxybenzyl Ketoprofen Glucuronide + H2O => 4-Hydroxybenzyl Ketoprofen + D-glucuronate + H+  (cytosol)
   Genes: 999404.4.4041_56.peg or 999404.4.5292_56.peg

17. 4-Hydroxy Levamisole Glucuronide beta-glucuronidase
   4-Hydroxy Levamisole Glucuronide + H2O => 4-Hydroxy Levamisole (M1) + D-glucuronate  (cytosol)
   Genes: 999404.4.4041_56.peg or 999404.4.5292_56.peg

18. 4-Hydroxymethamphetamine Glucuronide beta-glucuronidase
   4-Hydroxymethamphetamine Glucuronide + H2O => 4-Hydroxymethamphetamine + D-glucuronate + H+  (cytosol)
   Genes: 999404.4.4041_56.peg or 999404.4.5292_56.peg

19. 4-Hydroxypropranolol Glucuronide beta-glucuronidase
   4-Hydroxypropranolol Glucuronide + H2O => 4-Hydroxypropanolol + D-glucuronate  (cytosol)
   Genes: 999404.4.4041_56.peg or 999404.4.5292_56.peg

20. 4-Hydroxy Triazolam Glucuronide beta-glucuronidase
   4-Hydroxy Triazolam Glucuronide + H2O => 4-Hydroxytriazolam + D-glucuronate  (cytosol)
   Genes: 999404.4.4041_56.peg or 999404.4.5292_56.peg

21. 4-Hydroxyvoriconazole Glucuronide beta-glucuronidase
   4-Hydroxyvoriconazole Glucuronide + H2O => 4-Hydroxyvoriconazole + D-glucuronate + H+  (cytosol)
   Genes: 999404.4.4041_56.peg or 999404.4.5292_56.peg

22. 5-hydroxy-fluvastatin-glucuronide beta-glucuronidase
   5-hydroxy-fluvastatin-glucuronide + H2O => 5-hydroxy-fluvastatin + D-glucuronate  (cytosol)
   Genes: 999404.4.4041_56.peg or 999404.4.5292_56.peg

23. 5-Hydroxy-Sulfapyridine-O-Glucuronide beta-glucuronidase
   5-Hydroxy-Sulfapyridine-O-Glucuronide + H2O => 5-Hydroxy-Sulfapyridine + D-glucuronate + H+  (cytosol)
   Genes: 999404.4.4041_56.peg or 999404.4.5292_56.peg

24. 6-beta-OH-gliclazide-glucuronide beta-glucuronidase
   6-beta-OH-gliclazide-glucuronide + H2O => 6-beta-OH-gliclazide + D-glucuronate  (cytosol)
   Genes: 999404.4.4041_56.peg or 999404.4.5292_56.peg

25. 6-hydroxy-fluvastatin-glucuronide beta-glucuronidase
   6-hydroxy-fluvastatin-glucuronide + H2O => 6-hydroxy-fluvastatin + D-glucuronate  (cytosol)
   Genes: 999404.4.4041_56.peg or 999404.4.5292_56.peg

26. 7-beta-OH-gliclazide beta-glucuronidase
   7-beta-OH-gliclazide-glucuronide + H2O => 7-beta-OH-gliclazide + D-glucuronate  (cytosol)
   Genes: 999404.4.4041_56.peg or 999404.4.5292_56.peg

27. 7-hydroxy-Efavirenz Glucuronide beta-glucuronidase
   7-hydroxy-Efavirenz Glucuronide + H2O => 7-hydroxy-Efavirenz + D-glucuronate + H+  (cytosol)
   Genes: 999404.4.4041_56.peg or 999404.4.5292_56.peg

28. 8 14-Dihydroxyefavirenz Glucuronide beta-glucuronidase
   8,14-Dihydroxyefavirenz Glucuronide + H2O => 8,14-Dihydroxyefavirenz + D-glucuronate + H+  (cytosol)
   Genes: 999404.4.4041_56.peg or 999404.4.5292_56.peg

29. 8-hydroxy-Efavirenz Glucuronide beta-glucuronidase
   8-hydroxy-Efavirenz Glucuronide + H2O => 8-hydroxy-Efavirenz + D-glucuronate + H+  (cytosol)
   Genes: 999404.4.4041_56.peg or 999404.4.5292_56.peg

30. Acetaminophen glucuronide beta-glucuronidase
   Acetaminophen glucuronide + H2O => acetaminophen/ paracetamol + D-glucuronate  (cytosol)
   Genes: 999404.4.4041_56.peg or 999404.4.5292_56.peg

31. Acetaminophen Glucuronide beta-glucuronidase
   Acetaminophen Glucuronide + H2O => acetaminophen/ paracetamol + D-glucuronate  (cytosol)
   Genes: 999404.4.4041_56.peg or 999404.4.5292_56.peg

32. Acetyl 4-Aminobenzoylglycine Glucuronide beta-glucuronidase
   Acetyl 4-Aminobenzoylglycine Glucuronide + H2O => Acetyl 4-Aminobenzoylglycine + D-glucuronate  (cytosol)
   Genes: 999404.4.4041_56.peg or 999404.4.5292_56.peg

33. 4-Hydroxyalprazolam Glucuronide beta-glucuronidase
   4-Hydroxyalprazolam Glucuronide + H2O => 4-Hydroxyalprazolam + D-glucuronate  (cytosol)
   Genes: 999404.4.4041_56.peg or 999404.4.5292_56.peg

34. Alpha-Hydroxyalprazolam Glucuronide beta-glucuronidase
   Alpha-Hydroxyalprazolam Glucuronide + H2O => Alpha-Hydroxyalprazolam + D-glucuronate  (cytosol)
   Genes: 999404.4.4041_56.peg or 999404.4.5292_56.peg

35. Desmethylalfentanil Glucuronide (AM14 Glucuronide) beta-glucuronidase
   Desmethylalfentanil Glucuronide (AM14 Glucuronide) + H2O => Desmethylalfentanil (AM14) + D-glucuronate + H+  (cytosol)
   Genes: 999404.4.4041_56.peg or 999404.4.5292_56.peg

36. AM1c-glucuronide (cyclosporine) beta-glucuronidase
   AM1c-glucuronide (cyclosporine) + H2O => AM1c (cyclosporine) + D-glucuronate  (cytosol)
   Genes: 999404.4.4041_56.peg or 999404.4.5292_56.peg

37. N-(4-Hydroxyphenyl)Propanamide Glucuronide (AM5 Glucuronide) beta-glucuronidase
   N-(4-Hydroxyphenyl)Propanamide Glucuronide (AM5 Glucuronide) + H2O => N-(4-Hydroxyphenyl)Propanamide (AM5) + D-glucuronate + H+  (cytosol)
   Genes: 999404.4.4041_56.peg or 999404.4.5292_56.peg

38. Desmethylnoralfentanil Glucuronide (AM6 Glucuronide) beta-glucuronidase
   Desmethylnoralfentanil Glucuronide (AM6 Glucuronide) + H2O => Desmethylnoralfentanil (AM6) + D-glucuronate + H+  (cytosol)
   Genes: 999404.4.4041_56.peg or 999404.4.5292_56.peg

39. Carboxylamiodarone Glucuronide (M19) beta-glucuronidase
   Carboxylamiodarone Glucuronide (M19) + H2O => Carboxylamiodarone (M12) + D-glucuronate + H+  (cytosol)
   Genes: 999404.4.4041_56.peg or 999404.4.5292_56.peg

40. Amiodarone Glucuronide (M16) beta-glucuronidase
   Amiodarone Glucuronide (M16) + H2O => Amiodarone + D-glucuronate + H+  (cytosol)
   Genes: 999404.4.4041_56.peg or 999404.4.5292_56.peg

41. Amantadine M6 Glucuronide beta-glucuronidase
   Amantadine M6 Glucuronide + H2O => Oxidation Product Of M3 M6 + D-glucuronate  (cytosol)
   Genes: 999404.4.4041_56.peg or 999404.4.5292_56.peg

42. 4-Aminobenzoylglycine Glucuronide beta-glucuronidase
   4-Aminobenzoylglycine Glucuronide + H2O => 4-Aminobenzoylglycine + D-glucuronate  (cytosol)
   Genes: 999404.4.4041_56.peg or 999404.4.5292_56.peg

43. atorvastatin-acyl-glucuronide / G2 beta-glucuronidase
   atorvastatin-acyl-glucuronide / G2 => atorvastatin-lactone + D-glucuronate  (cytosol)
   Genes: 999404.4.4041_56.peg or 999404.4.5292_56.peg

44. atorvastatin-ether-glucuronide -G1 beta-glucuronidase
   atorvastatin-ether-glucuronide -G1 + 2 H2O => atorvastatin-acid + 2 D-glucuronate  (cytosol)
   Genes: 999404.4.4041_56.peg or 999404.4.5292_56.peg

45. atorvastatin-lactone-ether-glucuronide / G3 beta-glucuronidase
   atorvastatin-lactone-ether-glucuronide / G3 + H2O => atorvastatin-lactone + D-glucuronate  (cytosol)
   Genes: 999404.4.4041_56.peg or 999404.4.5292_56.peg

46. Bis-(P-Hydroxy-Phenyl)-Pyridyl-2-Methane Glucuronide beta-glucuronidase
   Bis-(P-Hydroxy-Phenyl)-Pyridyl-2-Methane Glucuronide + H2O => (Bis-(P-Hydroxyphenyl)-Pyridyl-2-Methane + D-glucuronate + H+  (cytosol)
   Genes: 999404.4.4041_56.peg or 999404.4.5292_56.peg

47. BILR M10 beta-glucuronidase
   BILR M10 + H2O => BILR 355 + D-glucuronate + H+  (cytosol)
   Genes: 999404.4.4041_56.peg or 999404.4.5292_56.peg

48. BILR M12 beta-glucuronidase
   BILR M12 + H2O => BILR M7 + D-glucuronate + H+  (cytosol)
   Genes: 999404.4.4041_56.peg or 999404.4.5292_56.peg

49. BILR M15 beta-glucuronidase
   BILR M15 + H2O => BILR M14 + D-glucuronate + H+  (cytosol)
   Genes: 999404.4.4041_56.peg or 999404.4.5292_56.peg

50. BILR M16 beta-glucuronidase
   BILR M16 + H2O => BILR 355 + D-glucuronate + H+  (cytosol)
   Genes: 999404.4.4041_56.peg or 999404.4.5292_56.peg

51. Bosentan Glucuronide beta-glucuronidase
   Bosentan Glucuronide + H2O => Bosentan + D-glucuronate + H+  (cytosol)
   Genes: 999404.4.4041_56.peg or 999404.4.5292_56.peg

52. Benzoic Acid Glucuronide beta-glucuronidase
   Benzoic Acid Glucuronide + H2O => benzoate + D-glucuronate + H+  (cytosol)
   Genes: 999404.4.4041_56.peg or 999404.4.5292_56.peg

53. S-carboxy ibuprofen beta-glucuronidase
   S-carboxy ibuprofen glucuronide + H2O => S-carboxy ibuprofen + D-glucuronate + H+  (cytosol)
   Genes: 999404.4.4041_56.peg or 999404.4.5292_56.peg

54. Carbamazepine Glucuronide beta-glucuronidase
   Carbamazepine Glucuronide + H2O => Carbamazepine + D-glucuronate  (cytosol)
   Genes: 999404.4.4041_56.peg or 999404.4.5292_56.peg

55. CD6168 Glucuronide beta-glucuronidase
   CD6168 Glucuronide + H2O => CD6168 + D-glucuronate + 2 H+  (cytosol)
   Genes: 999404.4.4041_56.peg or 999404.4.5292_56.peg

56. Chloramphenicol 3-Glucuronide beta-glucuronidase
   Chloramphenicol 3-Glucuronide + H2O => Chloramphenicol + D-glucuronate  (cytosol)
   Genes: 999404.4.4041_56.peg or 999404.4.5292_56.peg

57. Chloramphenicol Microbiota nitroreduction
   Chloramphenicol + H+ + NADPH <=> H2O + NADP+ + Nitrosochloramphenicol  (cytosol)
   Genes: 999404.4.2655.peg or 999404.4.4733.peg or 999404.4.5224.peg or 999404.4.581.peg

58. Carboxycelecoxib Glucuronide beta-glucuronidase
   Carboxycelecoxib Glucuronide + H2O => Carboxycelecoxib + D-glucuronate + H+  (cytosol)
   Genes: 999404.4.4041_56.peg or 999404.4.5292_56.peg

59. Celecoxib Glucuronide beta-glucuronidase
   Celecoxib Glucuronide + H2O => Celecoxib + D-glucuronate  (cytosol)
   Genes: 999404.4.4041_56.peg or 999404.4.5292_56.peg

60. Clopidogrel Acyl-Beta-D-Glucuronide beta-glucuronidase
   Clopidogrel Acyl-Beta-D-Glucuronide + H2O => Clopidogrel Carboxylic Acid + D-glucuronate  (cytosol)
   Genes: 999404.4.4041_56.peg or 999404.4.5292_56.peg

61. cerivastatin-M1-glucuronide beta-glucuronidase
   cerivastatin-M1-glucuronide + H2O => cerivastatin-M1 + D-glucuronate  (cytosol)
   Genes: 999404.4.4041_56.peg or 999404.4.5292_56.peg

62. cerivastatin-M23-glucuronide beta-glucuronidase
   cerivastatin-M23-glucuronide + H2O => cerivastatin-M23 + D-glucuronate  (cytosol)
   Genes: 999404.4.4041_56.peg or 999404.4.5292_56.peg

63. Clonazepam Microbiota nitroreduction
   Clonazepam + 3 H+ + 3 NADPH <=> 7-Aminoclonazepam + 2 H2O + 3 NADP+  (cytosol)
   Genes: 999404.4.2655.peg or 999404.4.4733.peg or 999404.4.5224.peg or 999404.4.581.peg

64. Deaminated Amiodarone Glucuronide (M14) beta-glucuronidase
   Deaminated Amiodarone Glucuronide (M14) + H2O => Deaminated Amiodarone (M5) + D-glucuronate  (cytosol)
   Genes: 999404.4.4041_56.peg or 999404.4.5292_56.peg

65. Diclofenac Acyl Glucuronide beta-glucuronidase
   Diclofenac Acyl Glucuronide + H2O => Diclofenac + D-glucuronate + H+  (cytosol)
   Genes: 999404.4.4041_56.peg or 999404.4.5292_56.peg

66. Di-N-Desethylamiodarone Glucuronide Conjugate (DDEA_Glc) beta-glucuronidase
   Di-N-Desethylamiodarone Glucuronide Conjugate (DDEA_Glc) + H2O => Di-N-Desethylamiodarone (DDEA) + D-glucuronate  (cytosol)
   Genes: 999404.4.4041_56.peg or 999404.4.5292_56.peg

67. Desmethylastemozole Glucuronide beta-glucuronidase
   Desmethylastemozole Glucuronide + H2O => Desmethylastemizole + D-glucuronate  (cytosol)
   Genes: 999404.4.4041_56.peg or 999404.4.5292_56.peg

68. Cytidine Deaminase (Gemcitabine)
   Gemcitabine + H2O + H+ => 2,2-Difluorodeoxyuridine + Ammonium  (cytosol)
   Genes: 999404.4.5412.peg

69. Digoxin 16-Glucuronide beta-glucuronidase
   Digoxin 16-Glucuronide + H2O => Digoxin + D-glucuronate + H+  (cytosol)
   Genes: 999404.4.4041_56.peg or 999404.4.5292_56.peg

70. Deleobuvir Glucuronide beta-glucuronidase
   Deleobuvir Glucuronide + H2O => Deleobuvir + D-glucuronate + 2 H+  (cytosol)
   Genes: 999404.4.4041_56.peg or 999404.4.5292_56.peg

71. Donepezil Metabolite M11 beta-glucuronidase
   Donepezil Metabolite M11 + H2O => 6-O-Desmethyldonepezil + D-glucuronate  (cytosol)
   Genes: 999404.4.4041_56.peg or 999404.4.5292_56.peg

72. Donepezil Metabolite M12 beta-glucuronidase
   Donepezil Metabolite M12 + H2O => 5-O-Desmethyl Donepezil + D-glucuronate  (cytosol)
   Genes: 999404.4.4041_56.peg or 999404.4.5292_56.peg

73. Donepezil Metabolite M13 beta-glucuronidase
   Donepezil Metabolite M13 + H2O => Donepezil Metabolite M9 + D-glucuronate  (cytosol)
   Genes: 999404.4.4041_56.peg or 999404.4.5292_56.peg

74. Donepezil Metabolite M14 beta-glucuronidase
   Donepezil Metabolite M14 + H2O => Donepezil Metabolite M9 + D-glucuronate  (cytosol)
   Genes: 999404.4.4041_56.peg or 999404.4.5292_56.peg

75. Etravarine Dihydroxylated Glucuronide beta-glucuronidase
   Etravarine Dihydroxylated Glucuronide + H2O => Etravarine Dihydroxylated (M4, M5, M6) + D-glucuronate + H+  (cytosol)
   Genes: 999404.4.4041_56.peg or 999404.4.5292_56.peg

76. Dihydroxyvoriconazole Glucuronide beta-glucuronidase
   Dihydroxyvoriconazole Glucuronide + H2O => Dihydroxyvoriconazole + D-glucuronate + H+  (cytosol)
   Genes: 999404.4.4041_56.peg or 999404.4.5292_56.peg

77. Dextrorphan O-Glucuronide beta-glucuronidase
   Dextrorphan O-Glucuronide + H2O => Dextrorphan + D-glucuronate + H+  (cytosol)
   Genes: 999404.4.4041_56.peg or 999404.4.5292_56.peg

78. Efavirenz Glucuronide beta-glucuronidase
   Efavirenz Glucuronide + H2O => Efavirenz + D-glucuronate + H+  (cytosol)
   Genes: 999404.4.4041_56.peg or 999404.4.5292_56.peg

79. Eltrombopag Glucuronide (M2) beta-glucuronidase
   Eltrombopag Glucuronide (M2) + H2O => Eltrombopag + D-glucuronate + H+  (cytosol)
   Genes: 999404.4.4041_56.peg or 999404.4.5292_56.peg

80. Eltrombopag M4 (Glucuronide Conjugate) beta-glucuronidase
   Eltrombopag M4 (Glucuronide Conjugate) + H2O => D-glucuronate + H+ + Sb_Y (Intermediate Of M4)  (cytosol)
   Genes: 999404.4.4041_56.peg or 999404.4.5292_56.peg

81. Estradiol-17-glucuronide beta-glucuronidase
   17beta-estradiol 3-glucosiduronic acid + H2O => Estradiol c + D-glucuronate + H+  (cytosol)
   Genes: 999404.4.4041_56.peg or 999404.4.5292_56.peg

82. Estriol-16-glucuronide beta-glucuronidase
   16-Glucuronide-estriol + H2O => Estriol c + D-glucuronate + H+  (cytosol)
   Genes: 999404.4.4041_56.peg or 999404.4.5292_56.peg

83. Estrone-3-glucuronide beta-glucuronidase
   estrone 3-glucosiduronic acid + H2O => Estrone cytosol + D-glucuronate + H+  (cytosol)
   Genes: 999404.4.4041_56.peg or 999404.4.5292_56.peg

84. Ezetimibe Glucuronide beta-glucuronidase
   Ezetimibe Glucuronide + H2O => Ezetimibe + D-glucuronate  (cytosol)
   Genes: 999404.4.4041_56.peg or 999404.4.5292_56.peg

85. fluvstatin-glucuronide beta-glucuronidase
   fluvstatin-glucuronide + H2O => fluvastatin + D-glucuronate  (cytosol)
   Genes: 999404.4.4041_56.peg or 999404.4.5292_56.peg

86. des-isopropyl-dihydro-fluvastatin-tetranor-glucuronide beta-glucuronidase
   des-isopropyl-dihydro-fluvastatin-tetranor-glucuronide + H2O => des-isopropyl-dihydro-fluvastatin-tetranor + D-glucuronate  (cytosol)
   Genes: 999404.4.4041_56.peg or 999404.4.5292_56.peg

87. Galantamine Glucuronide beta-glucuronidase
   Galantamine Glucuronide + H2O => D-glucuronate + Galantamine  (cytosol)
   Genes: 999404.4.4041_56.peg or 999404.4.5292_56.peg

88. Gemfibrozil 1-O-Beta-Glucuronide beta-glucuronidase
   Gemfibrozil 1-O-Beta-Glucuronide + H2O => D-glucuronate + Gemfibrozil + H+  (cytosol)
   Genes: 999404.4.4041_56.peg or 999404.4.5292_56.peg

89. M3 Glucuronide beta-glucuronidase
   M3 Glucuronide + H2O => D-glucuronate + Gemfibrozil M3 (Benzoic Acid Metabolite) + H+  (cytosol)
   Genes: 999404.4.4041_56.peg or 999404.4.5292_56.peg

90. M2 Glucuronide beta-glucuronidase
   M2 Glucuronide + H2O => D-glucuronate + Gemfibrozil M2 (Benzyl Alcohol Metabolite) + H+  (cytosol)
   Genes: 999404.4.4041_56.peg or 999404.4.5292_56.peg

91. M1 Glucuronide beta-glucuronidase
   M1 Glucuronide + H2O => D-glucuronate + Gemfibrozil M1 (4-Ring Hydroxylated Metabolite) + H+  (cytosol)
   Genes: 999404.4.4041_56.peg or 999404.4.5292_56.peg

92. glucuronide-thiomethyl-acetaminophen conjugate beta-glucuronidase
   glucuronide-thiomethyl-acetaminophen conjugate + H2O => D-glucuronate + thiomethyl-conjugate-acetaminophen  (cytosol)
   Genes: 999404.4.4041_56.peg or 999404.4.5292_56.peg

93. Hesperetin 3 7-Diglucuronide beta-glucuronidase
   H2O + Hesperetin 3,7-Diglucuronide => D-glucuronate + Hesperetin 7-O-Glucuronide (Aglycone Of Hesperidin)  (cytosol)
   Genes: 999404.4.4041_56.peg or 999404.4.5292_56.peg

94. Hesperetin 7-O-Glucuronide (Aglycone Of Hesperidin) beta-glucuronidase
   H2O + Hesperetin 7-O-Glucuronide (Aglycone Of Hesperidin) => D-glucuronate + Hesperetin  (cytosol)
   Genes: 999404.4.4041_56.peg or 999404.4.5292_56.peg

95. Hesperetin 3 7-Diglucuronide beta-glucuronidase
   H2O + Hesperetin 3,7-Diglucuronide => D-glucuronate + Hesperetin 3-O-Glucuronide (Aglycone Of Hesperidin)  (cytosol)
   Genes: 999404.4.4041_56.peg or 999404.4.5292_56.peg

96. Hesperetin 3-O-Glucuronide (Aglycone Of Hesperidin) beta-glucuronidase
   H2O + Hesperetin 3-O-Glucuronide (Aglycone Of Hesperidin) => D-glucuronate + Hesperetin  (cytosol)
   Genes: 999404.4.4041_56.peg or 999404.4.5292_56.peg

97. Hesperetin 3-O-Glucuronide 7-Sulfate beta-glucuronidase
   H2O + Hesperetin 3-O-Glucuronide 7-Sulfate => D-glucuronate + H+ + Hesperetin 7-O-Sulfate  (cytosol)
   Genes: 999404.4.4041_56.peg or 999404.4.5292_56.peg

98. Hesperetin 7-O-Glucuronide 3-Sulfate beta-glucuronidase
   H2O + Hesperetin 7-O-Glucuronide 3-Sulfate => D-glucuronate + H+ + Hesperetin 3-O-Sulfate  (cytosol)
   Genes: 999404.4.4041_56.peg or 999404.4.5292_56.peg

99. ibuprofen acyl glucuronide beta-glucuronidase
   H2O + ibuprofen acyl glucuronide => D-glucuronate + H+ + ibuprofen-S  (cytosol)
   Genes: 999404.4.4041_56.peg or 999404.4.5292_56.peg

100. Indomethacin Glucuronide beta-glucuronidase
   H2O + Indomethacin Glucuronide => D-glucuronate + H+ + Indomethacin  (cytosol)
   Genes: 999404.4.4041_56.peg or 999404.4.5292_56.peg

101. Indanyl Glucuronide M1 beta-glucuronidase
   H2O + Indanyl Glucuronide M1 => D-glucuronate + H+ + Indinavir  (cytosol)
   Genes: 999404.4.4041_56.peg or 999404.4.5292_56.peg

102. Isosorbide 5-Mononitrate 2-Beta-D-Glucuronide beta-glucuronidase
   H2O + Isosorbide 5-Mononitrate 2-Beta-D-Glucuronide => D-glucuronate + Isosorbide 5-Mononitrate  (cytosol)
   Genes: 999404.4.4041_56.peg or 999404.4.5292_56.peg

103. Ketoprofen Glucuronide beta-glucuronidase
   H2O + Ketoprofen Glucuronide => D-glucuronate + H+ + Ketoprofen (2-(3-Benzoylphenyl)Propionic Acid)  (cytosol)
   Genes: 999404.4.4041_56.peg or 999404.4.5292_56.peg

104. Losartan-N1-glucuronide beta-glucuronidase
   H2O + Losartan-N1-glucuronide => D-glucuronate + H+ + Losartan  (cytosol)
   Genes: 999404.4.4041_56.peg or 999404.4.5292_56.peg

105. Losartan-M4 (glucuronide derivative) beta-glucuronidase
   H2O + Losartan-M4 (glucuronide derivative) => D-glucuronate + H+ + Losartan-E3174/ losartan-M6  (cytosol)
   Genes: 999404.4.4041_56.peg or 999404.4.5292_56.peg

106. Losartan-N2-glucuronide / Losartan-M7 beta-glucuronidase
   H2O + Losartan-N2-glucuronide / Losartan-M7 => D-glucuronate + H+ + Losartan  (cytosol)
   Genes: 999404.4.4041_56.peg or 999404.4.5292_56.peg

107. Midazolam-glucuronide beta-glucuronidase
   H2O + Midazolam-Glucuronide => D-glucuronate + H+ + Midazolam  (cytosol)
   Genes: 999404.4.4041_56.peg or 999404.4.5292_56.peg

108. Midazolam Glucuronide beta-glucuronidase
   H2O + Midazolam Glucuronide => D-glucuronate + Midazolam  (cytosol)
   Genes: 999404.4.4041_56.peg or 999404.4.5292_56.peg

109. Misonidazole Glucuronide beta-glucuronidase
   H2O + Misonidazole Glucuronide => D-glucuronate + Misonidazole  (cytosol)
   Genes: 999404.4.4041_56.peg or 999404.4.5292_56.peg

110. Morphine 3-Glucuronide beta-glucuronidase
   H2O + Morphine 3-Glucuronide => D-glucuronate + H+ + Morphine  (cytosol)
   Genes: 999404.4.4041_56.peg or 999404.4.5292_56.peg

111. Morphine 6-Glucuronide beta-glucuronidase
   H2O + Morphine 6-Glucuronide => D-glucuronate + H+ + Morphine  (cytosol)
   Genes: 999404.4.4041_56.peg or 999404.4.5292_56.peg

112. Metronidazole Beta-D-Glucuronide beta-glucuronidase
   H2O + Metronidazole Beta-D-Glucuronide => D-glucuronate + Metronidazole  (cytosol)
   Genes: 999404.4.4041_56.peg or 999404.4.5292_56.peg

113. Nisoldipine (M5) Glucuronide beta-glucuronidase
   H2O + Nisoldipine (M5) Glucuronide => D-glucuronate + H+ + Nisoldipine (M5)  (cytosol)
   Genes: 999404.4.4041_56.peg or 999404.4.5292_56.peg

114. Norverapamil Glucuronide beta-glucuronidase
   H2O + H+ + Norverapamil Glucuronide => D-glucuronate + Norverapamil  (cytosol)
   Genes: 999404.4.4041_56.peg or 999404.4.5292_56.peg

115. Nitrazepam Microbiota nitroreduction
   3 H+ + 3 NADPH + Nitrazepam, Benzalin, Neozepam <=> 7-Amino Nitrozepam + 2 H2O + 3 NADP+  (cytosol)
   Genes: 999404.4.2655.peg or 999404.4.4733.peg or 999404.4.5224.peg or 999404.4.581.peg

116. N-Hydroxylated Phenacetin Glucuronide beta-glucuronidase
   N-Hydroxylated Phenacetin Glucuronide + H2O => N-Hydroxylated Phenacetin + D-glucuronate  (cytosol)
   Genes: 999404.4.4041_56.peg or 999404.4.5292_56.peg

117. O-Desmethylepigalantamine Glucuronide beta-glucuronidase
   H2O + O-Desmethylepigalantamine Glucuronide => D-glucuronate + O-Desmethylepigalantamine  (cytosol)
   Genes: 999404.4.4041_56.peg or 999404.4.5292_56.peg

118. O-Desmethylgalantamine Glucuronide beta-glucuronidase
   H2O + O-Desmethylgalantamine Glucuronide => D-glucuronate + O-Desmethylgalantamine  (cytosol)
   Genes: 999404.4.4041_56.peg or 999404.4.5292_56.peg

119. Etravarine Monohydroxylated Glucuronide (M7) beta-glucuronidase
   H2O + Etravarine Monohydroxylated Glucuronide (M7) => D-glucuronate + H+ + Etravarine Monohydroxylated (M1, M2, M3)  (cytosol)
   Genes: 999404.4.4041_56.peg or 999404.4.5292_56.peg

120. Phenobarbital O-Glucuronide beta-glucuronidase
   H2O + Phenobarbital O-Glucuronide => D-glucuronate + P-Hydroxyphenobarbital  (cytosol)
   Genes: 999404.4.4041_56.peg or 999404.4.5292_56.peg

121. 3-(3-Hydroxyphenyl)Propionate Glucuronide beta-glucuronidase
   H2O + 3-(3-Hydroxyphenyl)Propionate Glucuronide => D-glucuronate + p-hydroxyphenylpropionic acid  (cytosol)
   Genes: 999404.4.4041_56.peg or 999404.4.5292_56.peg

122. Phenacetin Glucuronide beta-glucuronidase
   H2O + Phenacetin Glucuronide => N-Hydroxylated Phenacetin + D-glucuronate  (cytosol)
   Genes: 999404.4.4041_56.peg or 999404.4.5292_56.peg

123. Probenecid Acyl Beta-D-Glucuronide beta-glucuronidase
   H2O + Probenecid Acyl Beta-D-Glucuronide => D-glucuronate + H+ + Probenecid  (cytosol)
   Genes: 999404.4.4041_56.peg or 999404.4.5292_56.peg

124. Prontosil Glucuronide beta-glucuronidase
   H2O + Prontosil Glucuronide => D-glucuronate + Prontosil  (cytosol)
   Genes: 999404.4.4041_56.peg or 999404.4.5292_56.peg

125. Propranolol Glucuronide beta-glucuronidase
   H2O + Propranolol Glucuronide => D-glucuronate + Propranolol  (cytosol)
   Genes: 999404.4.4041_56.peg or 999404.4.5292_56.peg

126. Paroxetine Mii Glucuronide beta-glucuronidase
   H2O + Paroxetine Mii Glucuronide => D-glucuronate + H+ + Paroxetine Mii  (cytosol)
   Genes: 999404.4.4041_56.peg or 999404.4.5292_56.peg

127. Paroxetine Mi Glucuronide beta-glucuronidase
   H2O + Paroxetine Mi Glucuronide => D-glucuronate + H+ + Paroxetine Mi  (cytosol)
   Genes: 999404.4.4041_56.peg or 999404.4.5292_56.peg

128. pitavastatin-glucuronide beta-glucuronidase
   2 H2O + pitavastatin-glucuronide => 2 D-glucuronate + 2 H+ + pitavastatin  (cytosol)
   Genes: 999404.4.4041_56.peg or 999404.4.5292_56.peg

129. pravastatin glucuronide beta-glucuronidase
   H2O + pravastatin glucuronide => D-glucuronate + pravastatin  (cytosol)
   Genes: 999404.4.4041_56.peg or 999404.4.5292_56.peg

130. Lactam N-Glucuronide Of R406 beta-glucuronidase
   H2O + Lactam N-Glucuronide Of R406 => D-glucuronate + H+ + R406  (cytosol)
   Genes: 999404.4.4041_56.peg or 999404.4.5292_56.peg

131. Glucuronide R529 beta-glucuronidase
   H2O + Glucuronide R529 => D-glucuronate + H+ + R529  (cytosol)
   Genes: 999404.4.4041_56.peg or 999404.4.5292_56.peg

132. Regorafenib-glucuronide beta-glucuronidase
   H2O + regorafenib-N-ß-glucuronide => D-glucuronate + H+ + Regorafenib  (cytosol)
   Genes: 999404.4.4041_56.peg or 999404.4.5292_56.peg

133. Repaglinide Acyl-Beta-D-Glucuronide beta-glucuronidase
   H2O + Repaglinide Acyl-Beta-D-Glucuronide => D-glucuronate + H+ + Repaglinide  (cytosol)
   Genes: 999404.4.4041_56.peg or 999404.4.5292_56.peg

134. SKF 104557 Carbamyl Glucuronide beta-glucuronidase
   H2O + SKF 104557 Carbamyl Glucuronide => CO2 + D-glucuronate + H+ + SKF 104557 (N-Despropyl Ropinirole)  (cytosol)
   Genes: 999404.4.4041_56.peg or 999404.4.5292_56.peg

135. SKF 96990 Glucuronide beta-glucuronidase
   H2O + SKF 96990 Glucuronide => D-glucuronate + SKF 96990  (cytosol)
   Genes: 999404.4.4041_56.peg or 999404.4.5292_56.peg

136. SKF 89124 Glucuronide beta-glucuronidase
   H2O + SKF 89124 Glucuronide => D-glucuronate + Hydroxy Ropinirole  (cytosol)
   Genes: 999404.4.4041_56.peg or 999404.4.5292_56.peg

137. rosuvastatin-glucuronide beta-glucuronidase
   2 H2O + rosuvastatin-glucuronide => 2 D-glucuronate + 2 H+ + rosuvastatin  (cytosol)
   Genes: 999404.4.4041_56.peg or 999404.4.5292_56.peg

138. R-6-Hydroxywarfarin Glucuronate beta-glucuronidase
   R-6-Hydroxywarfarin Glucuronate + H2O => R-6-Hydroxywarfarin + D-glucuronate + 2 H+  (cytosol)
   Genes: 999404.4.4041_56.peg or 999404.4.5292_56.peg

139. R-7-Hydroxy Warfarin Glucuronate beta-glucuronidase
   R-7-Hydroxy Warfarin Glucuronate + H2O => R-7-Hydroxywarfarin + D-glucuronate + 2 H+  (cytosol)
   Genes: 999404.4.4041_56.peg or 999404.4.5292_56.peg

140. R-8-Hydroxywarfarin Glucuronate beta-glucuronidase
   R-8-Hydroxywarfarin Glucuronate + H2O => R-8-Hydroxywarfarin + D-glucuronate + 2 H+  (cytosol)
   Genes: 999404.4.4041_56.peg or 999404.4.5292_56.peg

141. SCH 488128 beta-glucuronidase
   H2O + SCH 488128 => Ezetimibe + D-glucuronate  (cytosol)
   Genes: 999404.4.4041_56.peg or 999404.4.5292_56.peg

142. SCH 57871 Glucuronide beta-glucuronidase
   H2O + SCH 57871 Glucuronide => D-glucuronate + SCH 57871  (cytosol)
   Genes: 999404.4.4041_56.peg or 999404.4.5292_56.peg

143. Nw 1689 Acyl Glucuronide beta-glucuronidase
   H2O + Nw 1689 Acyl Glucuronide => D-glucuronate + H+ + Nw 1689 (N-Dealkylated Safinamide)  (cytosol)
   Genes: 999404.4.4041_56.peg or 999404.4.5292_56.peg

144. Sulfathiazole Glucuronide beta-glucuronidase
   H2O + Sulfathiazole Glucuronide => D-glucuronate + Sulfathiazole  (cytosol)
   Genes: 999404.4.4041_56.peg or 999404.4.5292_56.peg

145. simvastatin-acyl-glucuronide beta-glucuronidase
   H2O + simvastatin-acyl-glucuronide => D-glucuronate + H+ + simvastatin dihydroxy acid form  (cytosol)
   Genes: 999404.4.4041_56.peg or 999404.4.5292_56.peg

146. 2-Sulfamoylacetylphenol Glucuronide beta-glucuronidase
   H2O + 2-Sulfamoylacetylphenol Glucuronide => D-glucuronate + H+ + 2-Sulfamoylacetylphenol  (cytosol)
   Genes: 999404.4.4041_56.peg or 999404.4.5292_56.peg

147. SN38 glucuronide beta-glucuronidase
   H2O + SN38 glucuronide => D-glucuronate + H+ + SN-38  (cytosol)
   Genes: 999404.4.4041_56.peg or 999404.4.5292_56.peg

148. Sulfinpyrazone Glucuronide beta-glucuronidase
   H2O + Sulfinpyrazone Glucuronide => D-glucuronate + Sulfinpyrazone  (cytosol)
   Genes: 999404.4.4041_56.peg or 999404.4.5292_56.peg

149. Sulfinpyrazone Sulfone Glucuronide beta-glucuronidase
   H2O + Sulfinpyrazone Sulfone Glucuronide => D-glucuronate + Sulfinpyrazone Sulfone  (cytosol)
   Genes: 999404.4.4041_56.peg or 999404.4.5292_56.peg

150. Sitagliptin M3 (Ether Glucuronide Conjugate Of A Hydroxylated Derivative) beta-glucuronidase
   H2O + Sitagliptin M3 (Ether Glucuronide Conjugate Of A Hydroxylated Derivative) => D-glucuronate + Sitagliptin  (cytosol)
   Genes: 999404.4.4041_56.peg or 999404.4.5292_56.peg

151. Sitagliptin M4 (N-Carbomyl Glucuronide Conjugate) beta-glucuronidase
   H2O + H+ + Sitagliptin M4 (N-Carbomyl Glucuronide Conjugate) => CO2 + D-glucuronate + Sitagliptin  (cytosol)
   Genes: 999404.4.4041_56.peg or 999404.4.5292_56.peg

152. S-4-Hydroxywarfarin Glucuronate beta-glucuronidase
   S-4-Hydroxywarfarin Glucuronate + H2O => S-4-Hydroxywarfarin + D-glucuronate + 2 H+  (cytosol)
   Genes: 999404.4.4041_56.peg or 999404.4.5292_56.peg

153. S-6-Hydroxywarfarin Glucuronate beta-glucuronidase
   S-6-Hydroxywarfarin Glucuronate + H2O => S-6-Hydroxywarfarin + D-glucuronate + 2 H+  (cytosol)
   Genes: 999404.4.4041_56.peg or 999404.4.5292_56.peg

154. N-(2-Methyl-3-Chlorophenyl)-Anthranilic Acid beta-glucuronidase
   H2O + N-(2-Methyl-3-Chlorophenyl)-Anthranilic Acid => D-glucuronate + H+ + Tolfenamic Acid  (cytosol)
   Genes: 999404.4.4041_56.peg or 999404.4.5292_56.peg

155. Troglitazone Glucuronide beta-glucuronidase
   H2O + Troglitazone Glucuronide => D-glucuronate + Troglitazone  (cytosol)
   Genes: 999404.4.4041_56.peg or 999404.4.5292_56.peg

156. N-(2-Hydroxymethyl-3-Chlorophenyl)-Anthranilic Acid beta-glucuronidase
   H2O + N-(2-Hydroxymethyl-3-Chlorophenyl)-Anthranilic Acid => D-glucuronate + H+ + Tolfenamic Acid 2  (cytosol)
   Genes: 999404.4.4041_56.peg or 999404.4.5292_56.peg

157. N-(2-Hydroxymethyl-3-Chloro-4-Hydroxyphenyl)-Anthranilic Acid beta-glucuronidase
   H2O + N-(2-Hydroxymethyl-3-Chloro-4-Hydroxyphenyl)-Anthranilic Acid => D-glucuronate + H+ + Tolfenamic Acid 2A  (cytosol)
   Genes: 999404.4.4041_56.peg or 999404.4.5292_56.peg

158. N-(2-Formyl-3-Chlorophenyl) Anthranilic Acid beta-glucuronidase
   H2O + N-(2-Formyl-3-Chlorophenyl) Anthranilic Acid => D-glucuronate + H+ + Tolfenamic Acid 3  (cytosol)
   Genes: 999404.4.4041_56.peg or 999404.4.5292_56.peg

159. Tolfenamic Acid M4A beta-glucuronidase
   H2O + Tolfenamic Acid M4A => D-glucuronate + H+ + Tolfenamic Acid 1A  (cytosol)
   Genes: 999404.4.4041_56.peg or 999404.4.5292_56.peg

160. N-(2-Methyl-3- Chloro-4-Hydroxyphenyl)-Anthranilic Acid beta-glucuronidase
   H2O + N-(2-Methyl-3- Chloro-4-Hydroxyphenyl)-Anthranilic Acid => D-glucuronate + H+ + Tolfenamic Acid 1A  (cytosol)
   Genes: 999404.4.4041_56.peg or 999404.4.5292_56.peg

161. Tolfenamic Acid M5A beta-glucuronidase
   H2O + Tolfenamic Acid M5A => D-glucuronate + Tolfenamic Acid 1B  (cytosol)
   Genes: 999404.4.4041_56.peg or 999404.4.5292_56.peg

162. Tolfenamic Acid M5B beta-glucuronidase
   H2O + Tolfenamic Acid M5B => D-glucuronate + N-(2-Methyl-3-Chloro-5-Hydroxyphenyl)-Anthranilic Acid  (cytosol)
   Genes: 999404.4.4041_56.peg or 999404.4.5292_56.peg

163. N-(2-Methyl-3-Chloro-5-Hydroxyphenyl)-Anthranilic Acid beta-glucuronidase
   H2O + N-(2-Methyl-3-Chloro-5-Hydroxyphenyl)-Anthranilic Acid => D-glucuronate + H+ + Tolfenamic Acid 1B  (cytosol)
   Genes: 999404.4.4041_56.peg or 999404.4.5292_56.peg

164. N-(2-Carboxy-3-Chlorophenyl)-Anthranilic Acid beta-glucuronidase
   H2O + N-(2-Carboxy-3-Chlorophenyl)-Anthranilic Acid => D-glucuronate + H+ + Tolfenamic Acid 4  (cytosol)
   Genes: 999404.4.4041_56.peg or 999404.4.5292_56.peg

165. N-(2-Methyl-3-Chloro-4-Metoxyphenyl)-Anthranilic Acid beta-glucuronidase
   H2O + N-(2-Methyl-3-Chloro-4-Metoxyphenyl)-Anthranilic Acid => D-glucuronate + H+ + Tolfenamic Acid 1X  (cytosol)
   Genes: 999404.4.4041_56.peg or 999404.4.5292_56.peg

166. Telmisartan Glucuronide beta-glucuronidase
   H2O + Telmisartan Glucuronide => D-glucuronate + H+ + Telmisartan  (cytosol)
   Genes: 999404.4.4041_56.peg or 999404.4.5292_56.peg

167. Tolcapone N-Acetyl Amino Glucuronide beta-glucuronidase
   H2O + Tolcapone N-Acetyl Amino Glucuronide => D-glucuronate + Tolcapone N-Acetyl Amino Metabolite  (cytosol)
   Genes: 999404.4.4041_56.peg or 999404.4.5292_56.peg

168. Tolcapone Amine Glucuronide beta-glucuronidase
   H2O + Tolcapone Amine Glucuronide => D-glucuronate + Tolcapone Amine Derivative  (cytosol)
   Genes: 999404.4.4041_56.peg or 999404.4.5292_56.peg

169. Tolcapone 3-Beta-D-Glucuronide beta-glucuronidase
   H2O + Tolcapone 3-Beta-D-Glucuronide => D-glucuronate + Tolcapone  (cytosol)
   Genes: 999404.4.4041_56.peg or 999404.4.5292_56.peg

170. Tempol 1-O-Glucuronide And 4-O-Glucoside beta-glucuronidase
   H2O + Tempol 1-O-Glucuronide And 4-O-Glucoside => D-glucuronate + H+ + Tempol 4-O-Glucoside  (cytosol)
   Genes: 999404.4.4041_56.peg or 999404.4.5292_56.peg

171. Tempol 4-O-Glucuronide beta-glucuronidase
   H2O + Tempol 4-O-Glucuronide => D-glucuronate + H+ + Tempol Hydroxylamine  (cytosol)
   Genes: 999404.4.4041_56.peg or 999404.4.5292_56.peg

172. thiomethyl-sulphoxide-acetaminophen-glucuronide beta-glucuronidase
   H2O + thiomethyl-sulphoxide-acetaminophen-glucuronide => D-glucuronate + thiomethyl-sulphoxide-conjugate-acetaminophen  (cytosol)
   Genes: 999404.4.4041_56.peg or 999404.4.5292_56.peg

173. Eltrombopag M3 (Glucuronide Conjugate) beta-glucuronidase
   2 S-Adenosyl-L-homocysteine + Eltrombopag M3 (Glucuronide Conjugate) + 4 H+ + 2 NADH => 2 S-Adenosyl-L-methionine + D-glucuronate + 2 NAD+ + Sb-611855 (Intermediate Of M3)  (cytosol)
   Genes: 999404.4.4041_56.peg or 999404.4.5292_56.peg

174. glucuronide-conjugate of 3-methoxy-acetaminophen beta-glucuronidase
   S-Adenosyl-L-methionine + glucuronide-conjugate of 3-methoxy-acetaminophen + H2O => 3-methoxy-acetaminophen + S-Adenosyl-L-homocysteine + D-glucuronate + H+  (cytosol)
   Genes: 999404.4.4041_56.peg or 999404.4.5292_56.peg

Subsystem: Drug metabolism